One subsystem of Lactobacillus rhamnosus strain Lrh4 (Tjmoutinho/Lactobacillus), a genome-scale metabolic model of Lacticaseibacillus rhamnosus: 8 reactions and 12 genes.
The model file names no subsystems; reactions are grouped by the subsystem or pathway that their identifiers have in BiGG, VMH, KEGG or MetaCyc, so a group may be only a fragment of its pathway.

- Glucose-1-phosphate + TTP <=> PPi + dTDPglucose in the cytosol. dTTP:alpha-D-glucose-1-phosphate thymidylyltransferase (EC 2.7.7.24), encoded by 47715_._155_._peg_._2796 or 47715_._155_._peg_._3018.
- dTDPglucose => H2O + dTDP-4-oxo-6-deoxy-D-glucose in the cytosol. dTDPglucose 4,6-hydro-lyase (EC 4.2.1.46), encoded by 47715_._155_._peg_._2794 or 47715_._155_._peg_._3016.
- dTDP-4-oxo-6-deoxy-D-glucose <=> dTDP-4-oxo-L-rhamnose in the cytosol. dTDP-4-dehydro-6-deoxy-D-glucose 3,5-epimerase (EC 5.1.3.13), encoded by 47715_._155_._peg_._2795 or 47715_._155_._peg_._3017.
- NADP + dTDP-rhamnose <=> NADPH + H+ + dTDP-4-oxo-L-rhamnose in the cytosol. dTDP-6-deoxy-L-mannose:NADP+ 4-oxidoreductase (EC 1.1.1.133), encoded by (47715_._155_._peg_._2793 or 47715_._155_._peg_._3015) or (47715_._155_._peg_._2793 or 47715_._155_._peg_._3015).
- H2O + Inositol 3-phosphate => Phosphate + L-Inositol in the cytosol. 1D-myo-Inositol 3-phosphate phosphohydrolase (EC 3.1.3.25), encoded by 47715_._155_._peg_._1156.
- NAD + L-Inositol <=> NADH + H+ + 2-Inosose in the cytosol. myo-Inositol:NAD+ 2-oxidoreductase (EC 1.1.1.18), encoded by 47715_._155_._peg_._105.
- ATP + Streptomycin <=> ADP + Streptomycin 6-phosphate in the cytosol. ATP:streptomycin 6-phosphotransferase (EC 2.7.1.72), encoded by 47715_._155_._peg_._497.
- ATP + D-Glucose <=> ADP + H+ + D-glucose-6-phosphate in the cytosol. ATP:D-glucose 6-phosphotransferase (EC 2.7.1.1, 2.7.1.2), encoded by 47715_._155_._peg_._283.

Subsystem: Streptomycin biosynthesis